Squalene and cholesterol synthesis in Streptococcus agalactiae STIR CD 23
Subsystem of AGORA2 Streptococcus agalactiae STIR CD 23, a genome-scale metabolic model of Streptococcus agalactiae STIR CD 23, version 2.01. It holds 7 reactions and 14 genes.

reaction | equation | compartment | EC | gene rule | PMID
FDPDPL: (2E,6E)-farnesyl-diphosphate diphosphate-lyase(alpha-farnesene-forming) | Farnesyl diphosphate <-> alpha-Farnesene + Diphosphate | cytosol | - | WP_001269902.1 or SAG0127_RS114565 | -
HMGCOARxi: Hydroxymethylglutaryl CoA reductase (ir) | 2 H+ + Hydroxymethylglutaryl-CoA + 2 NADH -> CoA + (R)-mevalonate + 2 NAD+ | cytosol | 1.1.1.88 | SAG0127_RS114255 | -
MEVK1c: Mevalonate Kinase (ATP) Cytosol | ATP + (R)-mevalonate -> (R)-5-phosphonatomevalonate(3-) + ADP + H+ | cytosol | - | (SAG0127_RS114300 or WP_000659719.1) or (SAG0127_RS112955 or WP_000164273.1) | -
PMEVKc: Phosphomevalonate Kinase, Cytosol | (R)-5-phosphonatomevalonate(3-) + ATP -> (R)-5-Diphosphomevalonate + ADP | cytosol | - | WP_000241520.1 or SAG0127_RS114290 | -
DPMVDc: Diphosphomevalonate Decarboxylase, Cytosol | (R)-5-Diphosphomevalonate + ATP -> ADP + CO2 + Isopentenyl diphosphate + phosphate | cytosol | - | WP_000348826.1 or SAG0127_RS114295 | -
IPDDI: Isopentenyl-Diphosphate D-Isomerase | Isopentenyl diphosphate <-> Dimethylallyl diphosphate | cytosol | 5.3.3.2 | SAG0127_RS114285 | -
HMGCOAS: Hydroxymethylglutaryl CoA synthase | CoA + H+ + Hydroxymethylglutaryl-CoA <-> Acetoacetyl-CoA + Acetyl-CoA + H2O | cytosol | 2.3.3.10 | SAG0127_RS114250 or WP_001244949.1 | -